One subsystem of 1527607.0 (lanl/friendlyNets), a genome-scale metabolic model of Oryzisolibacter propanilivorax: 32 reactions and 26 genes.
The model file names no subsystems; reactions are grouped by the subsystem or pathway that their identifiers have in BiGG, VMH, KEGG or MetaCyc, so a group may be only a fragment of its pathway.

1. Uroporphyrinogen I carboxy-lyase, EC 4.1.1.37
   UroporphyrinogenI + 4 H+ -> CoproporphyrinogenI + 4 CO2  (cytosol)
   Genes: SDM67908.1

2. ATP:cob(I)yrinic acid-a,c-diamide Cobeta-adenosyltransferase, EC 2.5.1.17
   Cob(I)yrinate diamide + ATP + H+ -> Triphosphate + Adenosyl cobyrinate diamide  (cytosol)
   Genes: SDL96776.1 or SDM05337.1

3. adenosylcobyric acid synthase (glutamine-hydrolysing), EC 6.3.5.10
   4 H2O + 4 ATP + 4 L-Glutamine + Adenosyl cobyrinate diamide -> 4 ADP + 4 Phosphate + 4 L-Glutamate + 4 H+ + Adenosylcobyric acid  (cytosol)
   Genes: SDL96997.1

4. L-Glutamate:tRNA(Glu) ligase (AMP-forming), EC 6.1.1.17, 6.1.1.24
   tRNA-Glu + ATP + L-Glutamate -> L-Glutamyl-tRNA-Glu + PPi + AMP + H+  (cytosol)
   Genes: SDM58365.1

5. L-glutamate-semialdehyde: NADP+ oxidoreductase(L-glutamyl-tRNA(Glu)-forming), EC 1.2.1.70
   NADPH + H+ + L-Glutamyl-tRNA-Glu <-> NADP + L-Glutamate1-semialdehyde + tRNA-Glu  (cytosol)
   Genes: SDM63278.1

6. (S)-4-Amino-5-oxopentanoate 4,5-aminomutase, EC 5.4.3.8
   5-Aminolevulinate <-> L-Glutamate1-semialdehyde  (cytosol)
   Genes: SDM65185.1

7. adenosylcobyric acid:(R)-1-aminopropan-2-yl phosphate ligase, EC 6.3.1.10
   (R)-1-Aminopropan-2-yl phosphate + Adenosylcobyric acid + ATP -> Adenosyl cobinamide phosphate + ADP + Phosphate + H+  (cytosol)
   Genes: SDL96905.1

8. Adenosyl cobinamide phosphate guanyltransferase, EC 2.7.7.62
   GTP + Adenosyl cobinamide phosphate -> Adenosylcobinamide-GDP + PPi + H+  (cytosol)
   Genes: SDL96665.1

9. Adenosylcobalamin 5'-phosphate synthase, EC 2.7.8.26
   alpha-Ribazole + Adenosylcobinamide-GDP <-> Calomide + H+ + GMP  (cytosol)
   Genes: SDM69539.1

10. adenosylcobyric acid:(R)-1-aminopropan-2-ol ligase (ADP-forming), EC 6.3.1.10
   1-Aminopropan-2-ol + ATP + Adenosylcobyric acid -> ADP + Phosphate + H+ + Adenosyl cobinamide  (cytosol)
   Genes: SDL96905.1

11. Adenosyl cobinamide kinase, EC 2.7.1.156
   Adenosyl cobinamide + ATP -> ADP + H+ + Adenosyl cobinamide phosphate  (cytosol)
   Genes: SDL96665.1

12. rxn04413, EC 2.7.1.156
   GTP + Adenosyl cobinamide -> GDP + H+ + Adenosyl cobinamide phosphate  (cytosol)
   Genes: SDL96665.1

13. 5-aminolevulinate hydro-lyase (adding 5-aminolevulinate and cyclizing; porphobilinogen-forming), EC 4.2.1.24
   2 5-Aminolevulinate -> 2 H2O + H+ + Porphobilinogen  (cytosol)
   Genes: SDM14067.1

14. porphobilinogen:(4-[2-carboxyethyl]-3-[carboxymethyl]pyrrol-2-yl)methyltransferase (hydrolysing), EC 2.5.1.61, 4.3.1.8
   4 Porphobilinogen + H2O -> Hydroxymethylbilane + 4 NH3  (cytosol)
   Genes: SDM46195.1

15. Hydroxymethylbilane hydro-lyase(cyclizing), EC 4.2.1.75
   Hydroxymethylbilane <-> UroporphyrinogenIII + H2O  (cytosol)
   Genes: SDM46213.1

16. Uroporphyrinogen-III carboxy-lyase, EC 4.1.1.37
   4 H+ + UroporphyrinogenIII -> 4 CO2 + CoproporphyrinogenIII  (cytosol)
   Genes: SDM67908.1

17. coproporphyrinogen-III:S-adenosyl-L-methionine oxidoreductase(decarboxylating), EC 1.3.98.3, 1.3.99.22
   CoproporphyrinogenIII + 2 S-Adenosyl-L-methionine -> ProtoporphyrinogenIX + 2 5'-Deoxyadenosine + 2 CO2 + 2 L-Methionine  (cytosol)
   Genes: SDL96517.1

18. protoporphyrinogen oxidase, EC 1.3.3.4
   3 O2 + ProtoporphyrinogenIX -> 3 H2O2 + Protoporphyrin  (cytosol)

19. protoheme ferro-lyase (protoporphyrin-forming), EC 4.99.1.1
   Protoporphyrin + Fe2+ <-> Heme + 2 H+  (cytosol)
   Genes: SDM60992.1

20. protoheme IX farnesyltransferase, EC 2.5.1.-
   Heme + Farnesyldiphosphate + H2O -> hemeO + PPi + H+  (cytosol)
   Genes: SDM23584.1

21. Coproporphyrinogen:oxygen oxidoreductase(decarboxylating), EC 1.3.3.3
   O2 + 2 H+ + CoproporphyrinogenIII -> 2 H2O + 2 CO2 + ProtoporphyrinogenIX  (cytosol)
   Genes: SDL95984.1

22. L-threonine-O-3-phosphate carboxy-lyase, EC 4.1.1.81
   L-Threonine phosphate + H+ -> CO2 + (R)-1-Aminopropan-2-yl phosphate  (cytosol)
   Genes: SDL96925.1

23. hydrogenobyrinic-acid-a,c-diamide:cobalt cobalt-ligase (ADP-forming), EC 6.6.1.2
   Hydrogenobyrinate diamide + H2O + ATP + Co2+ -> Cob(II)yrinate diamide + ADP + Phosphate + 2 H+  (cytosol)
   Genes: SDM08795.1 or SDM08775.1

24. ATP:cobinamide Cobeta-adenosyltransferase, EC 2.5.1.17
   Cobinamide + ATP + H+ -> Triphosphate + Adenosyl cobinamide  (cytosol)
   Genes: SDM05337.1 or SDM05337.1 or SDL96776.1 or SDL96776.1

25. ATP:cob(I)alamin Co-beta-adenosyltransferase, EC 2.5.1.17
   ATP + Cbl -> Calomide + Triphosphate  (cytosol)
   Genes: SDM05337.1 or SDL96776.1

26. cobyrinate:L-glutamine amido-ligase (ADP-forming), EC 6.3.5.11
   Cobyrinate + 2 H2O + 2 ATP + 2 L-Glutamine -> 2 ADP + 2 Phosphate + 2 L-Glutamate + 2 H+ + Cob(II)yrinate diamide  (cytosol)
   Genes: SDL96653.1

27. Fe(II):oxygen oxidoreductase, EC 1.16.3.1
   4 Fe2+ + O2 + 4 H+ -> 2 H2O + 4 fe3  (cytosol)
   Genes: SDL91934.1 or SDM46667.1

28. Nicotinate-nucleotide:dimethylbenzimidazole phospho-D-ribosyltransferase, EC 2.4.2.21
   Dimethylbenzimidazole + Nicotinate ribonucleotide <-> H+ + Niacin + alpha-Ribazole 5'-phosphate  (cytosol)
   Genes: SDL97003.1

29. alpha-ribazole 5-phosphate phosphatase, EC 3.1.3.73
   alpha-Ribazole 5'-phosphate + H2O -> alpha-Ribazole + Phosphate  (cytosol)
   Genes: SDM69525.1

30. S-Adenosyl-L-methionine:uroporphyrin-III C-methyltransferase, EC 1.3.1.76
   NAD + Precorrin 2 -> NADH + 2 H+ + Sirohydrochlorin  (cytosol)

31. sirohydrochlorin cobalt-lyase, EC 4.99.1.3
   Co2+ + Sirohydrochlorin <-> Cobalt-precorrin 2 + 2 H+  (cytosol)
   Genes: SDL96270.1

32. S-Adenosyl-L-methionine:uroporphyrin-III C-methyltransferase, EC 4.99.1.4
   Sirohydrochlorin + Fe2+ -> 2 H+ + Siroheme  (cytosol)

Genes: SDM67908.1, SDL96905.1, SDM46195.1, SDM46213.1, SDL96776.1, SDM05337.1, SDM58365.1, SDM23584.1, SDM14067.1, SDL96925.1, SDL96665.1, SDM65185.1, SDL96997.1, SDL96517.1, SDL96270.1, SDM08795.1, SDM08775.1, SDM69525.1, SDL95984.1, SDM69539.1, SDL96653.1, SDL91934.1, SDM46667.1, SDL97003.1, SDM63278.1, SDM60992.1

Subsystem: Porphyrin and chlorophyll metabolism